One subsystem of ec042 (PaulineGHG/aucomana), a genome-scale metabolic model of an organism or community that the file does not name: 4 reactions and 6 genes.

reaction | equation | compartment | EC | gene rule | PMID
NADP-dependent malic enzyme | (S)-malate + NADP+ <=> H+ + NADPH + oxaloacetate | cytosol | - | EC042_2662 | -
NADP-dependent malic enzyme | (S)-malate + NADP+ => pyruvate + CO2 + NADPH | cytosol | - | EC042_2662 | -
phosphoenolpyruvate carboxylase | phosphoenolpyruvate + hydrogencarbonate => phosphate + oxaloacetate | cytosol | - | EC042_4331 | -
carbonic anhydrase 2 | hydrogencarbonate + H+ <=> CO2 + H2O | cytosol | - | (EC042_0125) or (EC042_0376) or (EC042_0037) or (EC042_1263) | -

Subsystem: C4 photosynthetic carbon assimilation cycle, NADP-ME type